# De Novo Triacylglycerol Biosynthesis TG(i-22:0/8:0/i-13:0) (SMP0165301, PW166970)

Organism: Bos taurus
Category: Metabolite Pathway / Metabolic
Propagated by homology from SMP0041946

## Description
A triglyceride (TG, triacylglycerol, TAG, or triacylglyceride) is an ester derived from glycerol and three fatty acids. Triglycerides are the main constituents of body fat in humans and other animals, as well as vegetable fat. They are also present in the blood to enable the bidirectional transference of adipose fat and blood glucose from the liver, and are a major component of human skin oils. (Wikipedia) De novo biosynthesis of triglycerides is also known as the phosphatidic acid pathway, and it is mainly associated with the liver and adipose tissue. All membrane-localized enzymes are coloured dark green in the image. First, dihydroxyacetone phosphate (or glycerone phosphate) from glycolysis is used by the cytosolic enzyme glycerol-3-phosphate dehydrogenase [NAD(+)] to synthesize sn-glycerol 3-phosphate. Second, the mitochondrial outer membrane enzyme glycerol-3-phosphate acyltransferase esterifies an acyl-group to the sn-1 position of sn-glycerol 3-phosphate to form 1-acyl-sn-glycerol 3-phosphate (lysophosphatidic acid or LPA). The next three steps are localized to the endoplasmic reticulum membrane. The enzyme 1-acyl-sn-glycerol-3-phosphate acyltransferase converts LPA into phosphatidic acid (1,2-diacyl-sn-glycerol 3-phosphate) by esterifying an acyl-group to the sn-2 position of the glycerol backbone. Next, magnesium-dependent phosphatidate phosphatase catalyzes the conversion of phosphatidic acid into diacylglycerol. Last, the enzyme diacylglycerol O-acyltransferase synthesizes triacylglycerol from diacylglycerol and a fatty acyl-CoA.

## Proteins
Glycerol-3-phosphate dehydrogenase [NAD(+)], cytoplasmic (GPD1, Q5EA88)

## Metabolites
Coenzyme A; DG(i-22:0/8:0/0:0); Dihydroxyacetone phosphate; Glycerol 3-phosphate; Hydrogen Ion; Isodocosanoyl-CoA; Isotridecanoyl-CoA; LysoPA(i-22:0/0:0); NAD; NADH; Octanoyl-CoA; PA(i-22:0/8:0); Phosphate; TG(i-22:0/8:0/i-13:0); Water

## Reactions among these elements
1. Dihydroxyacetone phosphate + NADH => Glycerol 3-phosphate + NAD; catalyst: Glycerol-3-phosphate dehydrogenase [NAD(+)], cytoplasmic (GPD1)
2. Isodocosanoyl-CoA + Glycerol 3-phosphate => Coenzyme A + LysoPA(i-22:0/0:0); catalyst: Glycerol-3-phosphate acyltransferase (GNPAT)
3. LysoPA(i-22:0/0:0) + Octanoyl-CoA => Coenzyme A + PA(i-22:0/8:0); catalyst: 1-Acyl-sn-glycerol-3-phosphate acyltransferase
4. PA(i-22:0/8:0) + Water => DG(i-22:0/8:0/0:0) + Phosphate; catalyst: Phosphatidate phosphatase
5. DG(i-22:0/8:0/0:0) + Isotridecanoyl-CoA => TG(i-22:0/8:0/i-13:0) + Coenzyme A; catalyst: Diacylglycerol O-acyltransferase

## References
PMID 16305752, PMID 16276094, PMID 11860120, PMID 19393038, PMID 11827942, PMID 12077321